Path2Models BMID000000141472: Arginine and proline metabolism
Organism: Listeria monocytogenes serotype 4a (strain HCC23)
32 reactions and 48 genes.
The model assigns no subsystems; reactions are grouped by the KEGG pathway of their KEGG reaction, so a group may be only a fragment of its pathway. Arrows are two-way because the pipeline did not curate directions.

1. L-Glutamate:ammonia ligase (ADP-forming), EC 6.3.1.2
   H(+) + L-glutamine zwitterion + ADP + phosphate <-> NH4(+) + ATP + L-glutamate  (intracellular)
   Genes: LMHCC_1271 or MetaCyc_GIW4_1306_MONOMER

2. L-Glutamate:NADP+ oxidoreductase (deaminating), EC 1.4.1.13, 1.4.1.2, 1.4.1.3, 1.4.1.4
   H2O + NADP(+) + L-glutamate <-> H(+) + NH4(+) + 2-oxoglutarate + NADPH  (intracellular)
   Genes: LMHCC_2071 or LMHCC_0660 or LMHCC_0831 or LMHCC_0832 or MetaCyc_GIW4_846_MONOMER or MetaCyc_GIW4_847_MONOMER or MetaCyc_GIW4_2105_MONOMER

3. N2-Acetyl-L-ornithine:2-oxoglutarate aminotransferase, EC 2.6.1.11
   2-oxoglutarate + N(2)-acetyl-L-ornithine zwitterion <-> 2-acetamido-5-oxopentanoate + L-glutamate  (intracellular)
   Genes: LMHCC_0974 or MetaCyc_GIW4_1010_MONOMER

4. N-acetyl-L-glutamate-5-semialdehyde:NADP+ 5-oxidoreductase (phosphrylating), EC 1.2.1.38
   H(+) + N-acetyl-L-gamma-glutamyl phosphate(3-) + NADPH <-> 2-acetamido-5-oxopentanoate + NADP(+) + phosphate  (intracellular)
   Genes: LMHCC_0971 or MetaCyc_GIW4_1007_MONOMER

5. L-Proline:NADP+ 5-oxidoreductase, EC 1.5.1.2
   2 H(+) + (S)-1-pyrroline-5-carboxylate + NADPH <-> L-proline + NADP(+)  (intracellular)
   Genes: LMHCC_1182 or LMHCC_2240 or MetaCyc_GIW4_1218_MONOMER or MetaCyc_GIW4_2273_MONOMER

6. trans-4-Hydroxy-L-proline:NADP+ 5-oxidoreductase, EC 1.5.1.12, 1.5.1.2
   H(+) + H(+) + NADPH + 1-pyrroline-3-hydroxy-5-carboxylate <-> NADP(+) + trans-4-hydroxy-L-proline zwitterion  (intracellular)
   Genes: LMHCC_1182 or LMHCC_2240

7. trans-4-Hydroxy-L-proline:NAD+ 5-oxidoreductase, EC 1.5.1.12, 1.5.1.2
   H(+) + H(+) + NADH(2-) + 1-pyrroline-3-hydroxy-5-carboxylate <-> NAD(+) + trans-4-hydroxy-L-proline zwitterion  (intracellular)
   Genes: LMHCC_1182 or LMHCC_2240

8. trans-4-Hydroxy-L-proline:(acceptor) oxidoreductase, EC 1.5.-.-, 1.5.1.12, 1.5.99.8
   H(+) + FADH2 + 1-pyrroline-3-hydroxy-5-carboxylate <-> trans-4-hydroxy-L-proline zwitterion + FAD  (intracellular)
   Genes: LMHCC_1182 or LMHCC_2240

9. L-Proline:NAD+ 5-oxidoreductase, EC 1.5.1.2, 1.5.99.8
   H(+) + H(+) + NADH(2-) + (S)-1-pyrroline-5-carboxylate <-> L-proline + NAD(+)  (intracellular)
   Genes: LMHCC_1182 or LMHCC_2240

10. L-glutamate:NAD+ oxidoreductase (deaminating), EC 1.4.1.2, 1.4.1.3, 1.4.1.4
   H2O + NAD(+) + L-glutamate <-> H(+) + NADH(2-) + NH4(+) + 2-oxoglutarate  (intracellular)
   Genes: LMHCC_2071 or LMHCC_0660 or LMHCC_0831 or LMHCC_0832

11. L-erythro-4-hydroxyglutamate:2-oxoglutarate aminotransferase, EC 2.6.1.1, 2.6.1.23
   2-oxoglutarate + 4-hydroxy-L-glutamate(1-) <-> L-glutamate + D-4-hydroxy-2-oxoglutarate  (intracellular)
   Genes: LMHCC_0660 or LMHCC_0944

12. D-Aspartate:2-oxoglutarate aminotransferase, EC 2.6.1.21
   4-hydroxy-L-glutamate(1-) + oxaloacetate <-> D-4-hydroxy-2-oxoglutarate + D-aspartate(1-)  (intracellular)
   Genes: LMHCC_0944 or LMHCC_0660

13. acetyl-CoA:L-glutamate N-acetyltransferase, EC 2.1.4.1, 2.3.1.1
   H(+) + CoA + N-acetyl-L-glutamate(2-) <-> acetyl-CoA(4-) + L-glutamate  (intracellular)
   Genes: LMHCC_0972 or MetaCyc_GIW4_1008_MONOMER

14. acetyl-CoA:putrescine N-acetyltransferase, EC 2.3.1.57
   H(+) + N-acetylputrescinium + CoA <-> putrescine + acetyl-CoA(4-)  (intracellular)
   Genes: LMHCC_0198 or LMHCC_2655 or MetaCyc_GIW4_2701_MONOMER

15. N-Acetylputrescine acetylhydrolase, EC 3.5.1.62
   putrescine + acetate <-> N-acetylputrescinium + H2O  (intracellular)
   Genes: LMHCC_0198 or LMHCC_2655

16. N2-Acetyl-L-ornithine:L-glutamate N-acetyltransferase, EC 2.3.1.35
   L-ornithinium(1+) + N-acetyl-L-glutamate(2-) <-> N(2)-acetyl-L-ornithine zwitterion + L-glutamate  (intracellular)
   Genes: LMHCC_0972 or MetaCyc_GIW4_1008_MONOMER

17. N2-Acetyl-L-ornithine amidohydrolase, EC 3.5.1.14, 3.5.1.16
   H2O + N(2)-acetyl-L-ornithine zwitterion <-> L-ornithinium(1+) + acetate  (intracellular)
   Genes: LMHCC_0972 or MetaCyc_GIW4_2404_MONOMER

18. Carbamoyl-phosphate:L-ornithine carbamoyltransferase, EC 2.1.3.3
   H(+) + L-citrulline zwitterion + phosphate <-> L-ornithinium(1+) + carbamoyl phosphate(2-)  (intracellular)
   Genes: LMHCC_0975 or MetaCyc_GIW4_1011_MONOMER

19. ATP:carbamate phosphotransferase, EC 2.7.2.2
   2 H(+) + carbamoyl phosphate(2-) + ADP <-> CO(2) + NH4(+) + ATP  (intracellular)

20. 4-Guanidinobutanamide amidohydrolase, EC 3.5.1.4
   H2O + 4-guanidiniumylbutanamide(1+) <-> 4-guanidinobutanoic acid zwitterion + NH4(+)  (intracellular)
   Genes: LMHCC_2931 or MetaCyc_GIW4_1586_MONOMER or MetaCyc_GIW4_1816_MONOMER

21. L-Arginine iminohydrolase, EC 3.5.3.15, 3.5.3.6
   H2O + L-argininium(1+) <-> NH4(+) + L-citrulline zwitterion  (intracellular)
   Genes: LMHCC_2627 or MetaCyc_GIW4_2673_MONOMER

22. L-Citrulline:L-aspartate ligase (AMP-forming), EC 6.3.4.5
   H(+) + diphosphate(3-) + AMP + (N(omega)-L-arginino)succinate(1-) <-> L-citrulline zwitterion + ATP + L-aspartate(1-)  (intracellular)
   Genes: LMHCC_0459 or MetaCyc_GIW4_475_MONOMER

23. L-Arginine,NADPH:oxygen oxidoreductase (nitric-oxide-forming), EC 1.14.13.165, 1.14.13.39
   4 H2O + 2 L-citrulline zwitterion + 2 nitric oxide + 3 NADP(+) <-> H(+) + 4 dioxygen + 3 NADPH + 2 L-argininium(1+)  (intracellular)
   Genes: LMHCC_2627

24. 2-(Nomega-L-arginino)succinate arginine-lyase (fumarate-forming), EC 4.3.2.1
   L-argininium(1+) + fumarate(2-) <-> (N(omega)-L-arginino)succinate(1-)  (intracellular)
   Genes: LMHCC_0458 or MetaCyc_GIW4_474_MONOMER

25. L-Glutamine amidohydrolase, EC 1.4.1.13, 1.4.7.1, 3.5.1.2, 3.5.1.38, 4.3.3.6, 6.3.5.4, 6.3.5.5
   H2O + L-glutamine zwitterion <-> NH4(+) + L-glutamate  (intracellular)
   Genes: LMHCC_1271 or MetaCyc_GIW4_464_MONOMER or MetaCyc_GIW4_735_MONOMER or MetaCyc_GIW4_736_MONOMER or MetaCyc_GIW4_846_MONOMER or MetaCyc_GIW4_847_MONOMER or MetaCyc_GIW4_939_MONOMER

26. ATP:L-glutamate 5-phosphotransferase, EC 2.7.2.11
   ATP + L-glutamate <-> L-gamma-glutamyl phosphate(2-) + ADP  (intracellular)
   Genes: LMHCC_1313 or MetaCyc_GIW4_1346_MONOMER

27. L-glutamate-5-semialdehyde:NADP+ 5-oxidoreductase (phosphorylating), EC 1.2.1.41
   H(+) + L-gamma-glutamyl phosphate(2-) + NADPH <-> L-glutamic 5-semialdehyde zwitterion + NADP(+) + phosphate  (intracellular)
   Genes: LMHCC_1314 or MetaCyc_GIW4_1347_MONOMER

28. R03314
   H(+) + H2O + (S)-1-pyrroline-5-carboxylate <-> L-glutamic 5-semialdehyde zwitterion  (intracellular)

29. L-proline:(acceptor) oxidoreductase, EC 1.5.99.8
   H(+) + AH2 + (S)-1-pyrroline-5-carboxylate <-> L-proline + an oxidized electron acceptor  (intracellular)
   Genes: LMHCC_1182 or LMHCC_2240

30. ATP:N-acetyl-L-glutamate 5-phosphotransferase, EC 2.7.2.8
   ATP + N-acetyl-L-glutamate(2-) <-> N-acetyl-L-gamma-glutamyl phosphate(3-) + ADP  (intracellular)
   Genes: LMHCC_0973 or MetaCyc_GIW4_1009_MONOMER

31. Creatinine amidohydrolase, EC 3.5.2.10
   creatinine + H2O <-> creatine zwitterion  (intracellular)
   Genes: LMHCC_2887 or MetaCyc_GIW4_2930_MONOMER

32. Creatine amidinohydrolase, EC 3.5.3.3
   H2O + creatine zwitterion <-> urea + sarcosine  (intracellular)
   Genes: MetaCyc_GIW4_1026_MONOMER